Pathway: Glyoxylate and dicarboxylate metabolism - Enterococcus faecalis 7L76
KEGG pathway ene00630
Organism: Enterococcus faecalis 7L76 (Prokaryotes > Bacteria > Bacilli > Enterococcus)
Genes are placed on KEGG's reference pathway by orthology. The organism may not use every step.
Class: Metabolism > Carbohydrate metabolism

Reactions:
2-Phosphoglycolate => Glycolate. 2-Phosphoglycolate + H2O <=> Glycolate + Orthophosphate (R01334, EC 3.1.3.18). Catalysed by phosphoglycolate phosphatase: ENT_26840, ENT_16940.
Glycine => L-Serine. 5,10-Methylenetetrahydrofolate + Glycine + H2O <=> Tetrahydrofolate + L-Serine (R00945, EC 2.1.2.1). Catalysed by glycine hydroxymethyltransferase: ENT_17290.
Glycine => Ammonia. Glycine + Tetrahydrofolate + NAD+ <=> 5,10-Methylenetetrahydrofolate + Ammonia + CO2 + NADH + H+ (R01221, EC 1.4.1.27). Catalysed by dihydrolipoyl dehydrogenase: ENT_07990, ENT_10650; glycine cleavage system H protein: ENT_17120.
L-Glutamate => L-Glutamine. ATP + L-Glutamate + Ammonia <=> ADP + Orthophosphate + L-Glutamine (R00253, EC 6.3.1.2). Catalysed by glutamine synthetase: ENT_14460.
D-Glycerate => 2-Phospho-D-glycerate. D-Glycerate + ATP <=> 2-Phospho-D-glycerate + ADP (R08572, EC 2.7.1.165). Catalysed by glycerate 2-kinase: ENT_18160.
4-Hydroxy-2-oxoglutarate <=> Pyruvate + Glyoxylate (R00470, EC 4.1.3.42). Catalysed by 2-dehydro-3-deoxyphosphogluconate aldolase / (4S)-4-hydroxy-2-oxoglutarate aldolase: ENT_15780.
